A KEGG organism pathway
Organism: Thauera humireducens SgZ-1 (Prokaryotes > Bacteria > Betaproteobacteria > Thauera)
Derived from the reference map by orthology, which does not show that the pathway is active here.

## Reaction sequence 1
(1) Pyruvate + Thiamin diphosphate => 2-(alpha-Hydroxyethyl)thiamine diphosphate. Pyruvate + Thiamin diphosphate <=> 2-(alpha-Hydroxyethyl)thiamine diphosphate + CO2 (R00014, EC 1.2.4.1). Catalysed by pyruvate dehydrogenase E1 component subunit beta: AC731_019030; pyruvate dehydrogenase E1 component: aceE (AC731_001370).
(2) 2-(alpha-Hydroxyethyl)thiamine diphosphate + Enzyme N6-(lipoyl)lysine <=> [Dihydrolipoyllysine-residue acetyltransferase] S-acetyldihydrolipoyllysine + Thiamin diphosphate (R03270, EC 1.2.4.1). Catalysed by pyruvate dehydrogenase E1 component subunit beta: AC731_019030; pyruvate dehydrogenase E1 component: aceE.
(3) [Dihydrolipoyllysine-residue acetyltransferase] S-acetyldihydrolipoyllysine => Acetyl-CoA + Enzyme N6-(dihydrolipoyl)lysine. Acetyl-CoA + Enzyme N6-(dihydrolipoyl)lysine <=> CoA + [Dihydrolipoyllysine-residue acetyltransferase] S-acetyldihydrolipoyllysine (R02569, EC 2.3.1.12). Catalysed by pyruvate dehydrogenase E2 component (dihydrolipoyllysine-residue acetyltransferase): AC731_001365, AC731_019035.
* Alternative to steps 1-3: Pyruvate => Acetyl-CoA. Pyruvate + CoA + NAD+ <=> Acetyl-CoA + CO2 + NADH + H+ (R00209, EC 1.2.1.104). Catalysed by pyruvate dehydrogenase E1 component subunit beta: AC731_019030; pyruvate dehydrogenase E1 component: aceE; dihydrolipoyl dehydrogenase: AC731_001360, AC731_003335; pyruvate dehydrogenase E2 component (dihydrolipoyllysine-residue acetyltransferase): AC731_001365, AC731_019035.
(4) Enzyme N6-(dihydrolipoyl)lysine <=> Enzyme N6-(lipoyl)lysine. Enzyme N6-(dihydrolipoyl)lysine + NAD+ <=> Enzyme N6-(lipoyl)lysine + NADH + H+ (R07618, EC 1.8.1.4). Catalysed by dihydrolipoyl dehydrogenase: AC731_001360, AC731_003335.

## Reaction sequence 2
(1) Octanoyl-[acp] => [Lipoyl-carrier protein E2]-N6-octanoyl-L-lysine. Octanoyl-[acp] + Lipoyl-carrier protein E2 <=> [Lipoyl-carrier protein E2]-N6-octanoyl-L-lysine + Acyl-carrier protein (R12427, EC 2.3.1.181). Catalysed by lipoyl(octanoyl) transferase: AC731_013940.
(2) [Lipoyl-carrier protein E2]-N6-octanoyl-L-lysine => Enzyme N6-(dihydrolipoyl)lysine. [Lipoyl-carrier protein E2]-N6-octanoyl-L-lysine + [Fe-S] cluster scaffold protein carrying a [4Fe-4S]2+ cluster + 2 S-Adenosyl-L-methionine + 2 Reduced [2Fe-2S] ferredoxin + 8 H+ <=> Enzyme N6-(dihydrolipoyl)lysine + [Fe-S] cluster scaffold protein + 2 Hydrogen sulfide + 4 Fe2+ + 2 L-Methionine + 2 5'-Deoxyadenosine + 2 Oxidized [2Fe-2S] ferredoxin (R12423, EC 2.8.1.8). Catalysed by lipoyl synthase: AC731_013935.
(3) From the substrate of step 1: Octanoyl-[acp] => [Glycine cleavage system H]-N6-octanoyl-L-lysine. Octanoyl-[acp] + Glycine cleavage system H <=> [Glycine cleavage system H]-N6-octanoyl-L-lysine + Acyl-carrier protein (R12428, EC 2.3.1.181). Catalysed by lipoyl(octanoyl) transferase: AC731_013940.
(4) [Glycine cleavage system H]-N6-octanoyl-L-lysine => Dihydrolipoylprotein. [Glycine cleavage system H]-N6-octanoyl-L-lysine + [Fe-S] cluster scaffold protein carrying a [4Fe-4S]2+ cluster + 2 S-Adenosyl-L-methionine + 2 Reduced [2Fe-2S] ferredoxin + 8 H+ <=> Dihydrolipoylprotein + [Fe-S] cluster scaffold protein + 2 Hydrogen sulfide + 4 Fe2+ + 2 L-Methionine + 2 5'-Deoxyadenosine + 2 Oxidized [2Fe-2S] ferredoxin (R12424, EC 2.8.1.8). Catalysed by lipoyl synthase: AC731_013935.

## Reaction sequence 3
(1) Glycine + Lipoylprotein <=> [Protein]-S8-aminomethyldihydrolipoyllysine + CO2 (R03425, EC 1.4.4.2). Catalysed by glycine cleavage system P protein (glycine dehydrogenase): AC731_007630.
(2) [Protein]-S8-aminomethyldihydrolipoyllysine + Tetrahydrofolate <=> Dihydrolipoylprotein + 5,10-Methylenetetrahydrofolate + Ammonia (R04125, EC 2.1.2.10). Catalysed by glycine cleavage system T protein (aminomethyltransferase): AC731_007620.
(3) Dihydrolipoylprotein <=> Lipoylprotein. Dihydrolipoylprotein + NAD+ <=> Lipoylprotein + NADH + H+ (R03815, EC 1.8.1.4). Catalysed by dihydrolipoyl dehydrogenase: AC731_001360, AC731_003335.
(4) From the substrate of step 2: Glycine + Tetrahydrofolate => Ammonia + 5,10-Methylenetetrahydrofolate. Glycine + Tetrahydrofolate + NAD+ <=> 5,10-Methylenetetrahydrofolate + Ammonia + CO2 + NADH + H+ (R01221, EC 1.4.1.27). Catalysed by glycine cleavage system P protein (glycine dehydrogenase): AC731_007630; dihydrolipoyl dehydrogenase: AC731_001360, AC731_003335; glycine cleavage system T protein (aminomethyltransferase): AC731_007620; glycine cleavage system H protein: AC731_007625.

## Further reactions
* 2-Oxoglutarate + Thiamin diphosphate => 3-Carboxy-1-hydroxypropyl-ThPP. 2-Oxoglutarate + Thiamin diphosphate <=> 3-Carboxy-1-hydroxypropyl-ThPP + CO2 (R00621, EC 1.2.4.2). Catalysed by 2-oxoglutarate dehydrogenase E1 component: sucA (AC731_003325).
* 3-Carboxy-1-hydroxypropyl-ThPP + Enzyme N6-(lipoyl)lysine <=> [Dihydrolipoyllysine-residue succinyltransferase] S-succinyldihydrolipoyllysine + Thiamin diphosphate (R03316, EC 1.2.4.2). Catalysed by 2-oxoglutarate dehydrogenase E1 component: sucA.
* [Dihydrolipoyllysine-residue succinyltransferase] S-glutaryldihydrolipoyllysine => Enzyme N6-(dihydrolipoyl)lysine + Glutaryl-CoA. Glutaryl-CoA + Enzyme N6-(dihydrolipoyl)lysine <=> CoA + [Dihydrolipoyllysine-residue succinyltransferase] S-glutaryldihydrolipoyllysine (R02571, EC 2.3.1.61). Catalysed by 2-oxoglutarate dehydrogenase E2 component (dihydrolipoamide succinyltransferase): AC731_003330.
* [Dihydrolipoyllysine-residue succinyltransferase] S-succinyldihydrolipoyllysine => Succinyl-CoA + Enzyme N6-(dihydrolipoyl)lysine. Succinyl-CoA + Enzyme N6-(dihydrolipoyl)lysine <=> CoA + [Dihydrolipoyllysine-residue succinyltransferase] S-succinyldihydrolipoyllysine (R02570, EC 2.3.1.61). Catalysed by 2-oxoglutarate dehydrogenase E2 component (dihydrolipoamide succinyltransferase): AC731_003330.

Name of this pathway: Lipoic acid metabolism - Thauera humireducens SgZ-1
KEGG pathway thu00785
Class: Metabolism > Metabolism of cofactors and vitamins

## Modules complete in this genome
* Glycine cleavage system (M00621)
* Pyruvate oxidation, pyruvate => acetyl-CoA (M00307)
* Lipoic acid biosynthesis, plants and bacteria, octanoyl-ACP => dihydrolipoyl-E2/H (M00881)
